Glutathione metabolism in Streptococcus sp. HSISS3
Subsystem of 1316412.3 (emmamglass/Bacterial_Pathogens_GENRE_Database), a genome-scale metabolic model of Streptococcus sp. HSISS3. It holds 9 reactions and 8 genes.
The model file names no subsystems; reactions are grouped by the subsystem or pathway that their identifiers have in BiGG, VMH, KEGG or MetaCyc, so a group may be only a fragment of its pathway.
Identifiers like hpaz:K756_11830 are KEGG genes, often of other species, which seem to stand in for this genome's matching genes.

- R-S-Glutathione + H2O <=> R-S-Cysteinylglycine + L-Glutamate in the cytosol. (5-Glutamyl)-peptide:amino-acid 5-glutamyltransferase (EC 2.3.2.2), encoded by hpaz:K756_11830.
- ATP + L-Glutamate + L-Cysteine => gamma-Glutamylcysteine + ADP + Phosphate + H+ in the cytosol. Gamma-Glutamylcysteine Synthetase (EC 6.3.2.2), encoded by stc:str1413 or sgy:Sgly_0924.
- H2O + GSH <=> L-Glutamate + Cys-Gly in the cytosol. Glutathione Gamma-Glutamylaminopeptidase (EC 2.3.2.2, 3.4.19.13), encoded by hpaz:K756_11830.
- Cys-Gly + H2O <=> Glycine + L-Cysteine in the cytosol. L-cysteinylglycine dipeptidase (EC 3.4.11.1, 3.4.11.2, 3.4.11.23), encoded by strs:SSAL8618_05425.
- R-S-Cysteinylglycine + H2O <=> R-S-Alanine + Glycine in the cytosol. Cytosol Aminopeptidase (EC 3.4.11.1, 3.4.11.2, 3.4.11.23), encoded by strs:SSAL8618_05425.
- GSH + L-Amino acid <=> (5-L-Glutamyl)-L-amino acid + Cys-Gly in the cytosol. Glutathione:L-Amino-Acid 5-Glutamyltransferase (EC 2.3.2.2), encoded by hpaz:K756_11830.
- NADP + Isocitrate => NADPH + CO2 + 2-Oxoglutarate in the cytosol. Isocitrate Dehydrogenase (Nadp+) (EC 1.1.1.42), encoded by seqi:A6J79_06885.
- Oxidized glutathione + NADPH + H+ <=> NADP + 2 GSH in the cytosol. Glutathione Reductase (Nadph) (EC 1.6.4.2, 1.8.1.7), encoded by seqi:A6J79_04910 or llm:llmg_2331.
- H2O2 + 2 GSH => 2 H2O + Oxidized glutathione in the cytosol. GLUTATHIONE PEROXIDASE 6 (EC 1.11.1.9), encoded by stj:SALIVA_1372.

Genes: seqi:A6J79_04910, llm:llmg_2331, strs:SSAL8618_05425, stc:str1413, sgy:Sgly_0924, hpaz:K756_11830, stj:SALIVA_1372, seqi:A6J79_06885